Glucocorticoid biosynthesis in Homo sapiens
Subsystem of ecModel (SysBioChalmers/EnzymeConstrained_humanModels), a genome-scale metabolic model of Homo sapiens. It holds 5 reactions and 2 genes.

reaction | equation | compartment | EC | gene rule | PMID
(No1) | NAD+ [cytosol] + pregnenolone [cytosol] + 0.0023148 prot_P14060 [extracellular] -> H+ [cytosol] + NADH [cytosol] + pregn-5-ene-3,20-dione [cytosol] | several | - | HSD3B1 | -
(No1) | pregn-5-ene-3,20-dione [cytosol] + 5.6805e-08 prot_P14060 [extracellular] -> progesterone [cytosol] | several | - | HSD3B1 | -
(No1) | 17alpha-hydroxyprogesterone [cytosol] + NADPH [cytosol] + O2 [cytosol] + 0.052411 prot_Q9BYV7 [extracellular] -> 4-androstene-3,17-dione [cytosol] + acetate [cytosol] + H2O [cytosol] + NADP+ [cytosol] | several | - | BCO2 | -
(No1) | 17alpha-hydroxyprogesterone [endoplasmic reticulum] + NADPH [endoplasmic reticulum] + O2 [endoplasmic reticulum] + 0.052411 prot_Q9BYV7 [extracellular] -> 4-androstene-3,17-dione [endoplasmic reticulum] + acetate [endoplasmic reticulum] + H2O [endoplasmic reticulum] + NADP+ [endoplasmic reticulum] | several | - | BCO2 | -
(reversible) (No1) | 4-androstene-3,17-dione [endoplasmic reticulum] + acetate [endoplasmic reticulum] + H2O [endoplasmic reticulum] + NADP+ [endoplasmic reticulum] + 0.052411 prot_Q9BYV7 [extracellular] -> 17alpha-hydroxyprogesterone [endoplasmic reticulum] + NADPH [endoplasmic reticulum] + O2 [endoplasmic reticulum] | several | - | BCO2 | -

Genes: HSD3B1, BCO2